Path2Models BMID000000142205: Pyruvate metabolism
Organism: Chlamydia trachomatis L2b/795
23 reactions and 26 genes.
The model assigns no subsystems; reactions are grouped by the KEGG pathway of their KEGG reaction, so a group may be only a fragment of its pathway. Arrows are two-way because the pipeline did not curate directions.

reaction | equation | compartment | EC | gene rule | PMID
MNXR358_i: Acetyl-CoA:carbon-dioxide ligase (ADP-forming) | H(+) + malonyl-CoA(5-) + ADP + phosphate <=> acetyl-CoA(4-) + ATP + bicarbonate | intracellular | 6.4.1.2 | L2B795_00125 or L2B795_00126 or L2B795_00271 or L2B795_00299 | -
MNXR15075_i: acetyl-CoA:enzyme N6-(dihydrolipoyl)lysine S-acetyltransferase | dihydrolipoylprotein + acetyl-CoA(4-) <=> CoA + [Dihydrolipoyllysine-residue acetyltransferase] S-acetyldihydrolipoyllysine | intracellular | 2.3.1.12 | L2B795_00253 or L2B795_00251 or L2B795_00252 or L2B795_00585 | -
MNXR59470_i: R03270 | H(+) + [Dihydrolipoyllysine-residue acetyltransferase] S-acetyldihydrolipoyllysine + Thiamine diphosphate <=> 2-Hydroxyethyl-ThPP + Enzyme N6-(lipoyl)lysine | intracellular | 1.2.4.1 | L2B795_00251 or L2B795_00252 or L2B795_00253 or L2B795_00585 | -
MNXR59103_i: pyruvate:thiamin diphosphate acetaldehydetransferase (decarboxylating) | H(+) + H(+) + pyruvate + Thiamine diphosphate <=> CO(2) + 2-Hydroxyethyl-ThPP | intracellular | 1.2.4.1, 2.2.1.6, 4.1.1.1 | L2B795_00251 or L2B795_00252 or L2B795_00253 or L2B795_00585 or MetaCyc_GJU4_259_MONOMER or MetaCyc_GJU4_260_MONOMER or MetaCyc_GJU4_261_MONOMER | -
MNXR55831_i: GTP:oxaloacetate carboxy-lyase (adding GTP;phosphoenolpyruvate-forming) | H(+) + oxaloacetate + GTP <=> CO(2) + GDP(2-) + phosphoenolpyruvate | intracellular | 4.1.1.32 | L2B795_00750 or MetaCyc_GJU4_751_MONOMER | -
MNXR57656_i: ITP:oxaloacetate carboxy-lyase (adding ITP; phosphoenolpyruvate-forming) | H(+) + CO(2) + phosphoenolpyruvate + IDP <=> ITP(3-) + oxaloacetate | intracellular | 4.1.1.32, 4.1.1.49 | L2B795_00750 | -
MNXR3464_i: (S)-malate:NAD+ oxidoreductase | H(+) + NADH(2-) + oxaloacetate <=> NAD(+) + (S)-malate | intracellular | 1.1.1.299, 1.1.1.37, 1.1.1.38 | L2B795_00390 | -
MNXR2338_i: (S)-malate hydro-lyase (fumarate-forming) | H2O + fumarate(2-) <=> (S)-malate | intracellular | 4.2.1.2 | L2B795_00912 | -
MNXR3468_i: (S)-malate:NADP+ oxidoreductase | H(+) + oxaloacetate + NADPH <=> NADP(+) + (S)-malate | intracellular | 1.1.1.299, 1.1.1.82 | L2B795_00390 or MetaCyc_GJU4_397_MONOMER | -
MNXR3470_i: (S)-malate:NAD+ oxidoreductase (decarboxylating) | NAD(+) + (S)-malate <=> NADH(2-) + CO(2) + pyruvate | intracellular | 1.1.1.38, 1.1.1.39, 1.1.1.40, 4.1.1.3 | MetaCyc_GJU4_397_MONOMER | -
MNXR56605_i: pyruvate:ferredoxin 2-oxidoreductase (CoA-acetylating) | H(+) + CO(2) + reduced ferredoxin + acetyl-CoA(4-) <=> CoA + oxidized ferredoxin + pyruvate | intracellular | 1.2.7.-, 1.2.7.1 | L2B795_00251 or L2B795_00252 or L2B795_00253 or L2B795_00585 | -
MNXR4545_i: ATP:pyruvate 2-O-phosphotransferase | pyruvate + ATP <=> H(+) + ADP + phosphoenolpyruvate | intracellular | 2.7.1.40 | L2B795_00343 or L2B795_00526 or MetaCyc_GJU4_351_MONOMER | -
MNXR15015_i: NTP:pyruvate O2-phosphotransferase | pyruvate + ribonucleoside triphosphate <=> ribonucleoside diphosphate + phosphoenolpyruvate | intracellular | 2.7.1.40 | L2B795_00343 | -
MNXR4383_i: ATP:oxaloacetate carboxy-lyase (transphosphorylating;phosphoenolpyruvate-forming) | CO(2) + ADP + phosphoenolpyruvate <=> ATP + oxaloacetate | intracellular | 4.1.1.49 | L2B795_00750 or MetaCyc_GJU4_751_MONOMER | -
MNXR4381_i: phosphate:oxaloacetate carboxy-lyase (adding phosphate;phosphoenolpyruvate-forming) | H(+) + oxaloacetate + phosphate <=> CO(2) + H2O + phosphoenolpyruvate | intracellular | 4.1.1.31 | L2B795_00750 | -
MNXR3471_i: (S)-Malate:NADP+ oxidoreductase(oxaloacetate-decarboxylating) | CO(2) + pyruvate + NADPH <=> NADP(+) + (S)-malate | intracellular | 1.1.1.38, 1.1.1.39, 1.1.1.40, 4.1.1.3 | MetaCyc_GJU4_397_MONOMER | -
MNXR6073_i: diphosphate:oxaloacetate carboxy-lyase (transphosphorylating;phosphoenolpyruvate-forming) | CO(2) + phosphoenolpyruvate + phosphate <=> diphosphate(3-) + oxaloacetate | intracellular | 4.1.1.38 | MetaCyc_GJU4_751_MONOMER | -
MNXR4414_i: ATP:pyruvate,water phosphotransferase | H2O + pyruvate + ATP <=> 2 H(+) + AMP + phosphoenolpyruvate + phosphate | intracellular | 2.7.9.2 | L2B795_00343 | -
MNXR4175_i: Acetyl-CoA:formate C-acetyltransferase | CoA + pyruvate <=> acetyl-CoA(4-) + formate | intracellular | 1.97.1.4, 2.3.1.54 | L2B795_00251 or L2B795_00252 or L2B795_00253 or L2B795_00585 | -
MNXR3212_i: (R)-Lactate:NAD+ oxidoreductase | H(+) + NADH(2-) + pyruvate <=> (R)-lactate + NAD(+) | intracellular | 1.1.1.28 | - | -
MNXR60456_i: enzyme N6-(dihydrolipoyl)lysine:NAD+ oxidoreductase | H(+) + NADH(2-) + Enzyme N6-(lipoyl)lysine <=> dihydrolipoylprotein + NAD(+) | intracellular | 1.8.1.4 | L2B795_00585 or L2B795_00056 or L2B795_00057 or L2B795_00415 or L2B795_00352 or L2B795_00251 or L2B795_00252 or L2B795_00253 | -
MNXR3215_i: (S)-Lactate:NAD+ oxidoreductase | H(+) + NADH(2-) + pyruvate <=> (S)-lactate + NAD(+) | intracellular | 1.1.1.27 | - | -
MNXR35686_i: Succinate:ubiquinone oxidoreductase | succinate(2-) + Ubiquinone <=> Ubiquinol + fumarate(2-) | intracellular | 1.3.5.1 | L2B795_00619 or L2B795_00620 or L2B795_00621 | -